One subsystem of bin20.mdl (vicru93/Community-scale-metabolic-modelling-in-AD), a genome-scale metabolic model of an organism or community that the file does not name: 6 reactions and 18 genes.
The model file names no subsystems; reactions are grouped by the subsystem or pathway that their identifiers have in BiGG, VMH, KEGG or MetaCyc, so a group may be only a fragment of its pathway.

reaction | equation | compartment | EC | gene rule | PMID
Lactose galactohydrolase | H2O + LACT <-> D-Glucose + Galactose | cytosol | 3.2.1.23, 3.2.1.108 | bin20_SPAdes_re-assembly_contigs.fa_assembly.RAST.CDS.508 and bin20_SPAdes_re-assembly_contigs.fa_assembly.RAST.CDS.213 and bin20_SPAdes_re-assembly_contigs.fa_assembly.RAST.CDS.1073 and bin20_SPAdes_re-assembly_contigs.fa_assembly.RAST.CDS.2386 and bin20_SPAdes_re-assembly_contigs.fa_assembly.RAST.CDS.213_mRNA and bin20_SPAdes_re-assembly_contigs.fa_assembly.RAST.CDS.1809_mRNA and bin20_SPAdes_re-assembly_contigs.fa_assembly.RAST.CDS.1073_mRNA and bin20_SPAdes_re-assembly_contigs.fa_assembly.RAST.CDS.508_mRNA and bin20_SPAdes_re-assembly_contigs.fa_assembly.RAST.CDS.1809 and bin20_SPAdes_re-assembly_contigs.fa_assembly.RAST.CDS.2386_mRNA | -
Maltodextrin glucosidase (maltotetraose) | H2O + Maltotetraose <-> D-Glucose + Amylotriose | cytosol | - | bin20_SPAdes_re-assembly_contigs.fa_assembly.RAST.CDS.643 and bin20_SPAdes_re-assembly_contigs.fa_assembly.RAST.CDS.643_mRNA | -
Maltodextrin glucosidase (maltoheptaose) | H2O + Maltoheptaose <-> D-Glucose + Maltohexaose | cytosol | - | bin20_SPAdes_re-assembly_contigs.fa_assembly.RAST.CDS.643 and bin20_SPAdes_re-assembly_contigs.fa_assembly.RAST.CDS.643_mRNA | -
Maltodextrin phosphorylase (maltohexaose) | Phosphate + Maltohexaose <-> Glucose-1-phosphate + Maltopentaose | cytosol | - | bin20_SPAdes_re-assembly_contigs.fa_assembly.RAST.CDS.2302_mRNA and bin20_SPAdes_re-assembly_contigs.fa_assembly.RAST.CDS.2302 | -
Maltodextrin phosphorylase (maltopentaose) | Phosphate + Maltopentaose <-> Glucose-1-phosphate + Maltotetraose | cytosol | - | bin20_SPAdes_re-assembly_contigs.fa_assembly.RAST.CDS.2302_mRNA and bin20_SPAdes_re-assembly_contigs.fa_assembly.RAST.CDS.2302 | -
Glycerone phosphate phosphohydrolase (alkaline optimum) | H2O + Glycerone-phosphate -> Phosphate + Glycerone | cytosol | 3.1.3.1, 3.1.3.2 | bin20_SPAdes_re-assembly_contigs.fa_assembly.RAST.CDS.1015 and bin20_SPAdes_re-assembly_contigs.fa_assembly.RAST.CDS.757 and bin20_SPAdes_re-assembly_contigs.fa_assembly.RAST.CDS.1015_mRNA and bin20_SPAdes_re-assembly_contigs.fa_assembly.RAST.CDS.757_mRNA | -

Genes: bin20_SPAdes_re-assembly_contigs.fa_assembly.RAST.CDS.508, bin20_SPAdes_re-assembly_contigs.fa_assembly.RAST.CDS.213, bin20_SPAdes_re-assembly_contigs.fa_assembly.RAST.CDS.1073, bin20_SPAdes_re-assembly_contigs.fa_assembly.RAST.CDS.2386, bin20_SPAdes_re-assembly_contigs.fa_assembly.RAST.CDS.213_mRNA, bin20_SPAdes_re-assembly_contigs.fa_assembly.RAST.CDS.1809_mRNA, bin20_SPAdes_re-assembly_contigs.fa_assembly.RAST.CDS.1073_mRNA, bin20_SPAdes_re-assembly_contigs.fa_assembly.RAST.CDS.508_mRNA, bin20_SPAdes_re-assembly_contigs.fa_assembly.RAST.CDS.1809, bin20_SPAdes_re-assembly_contigs.fa_assembly.RAST.CDS.2386_mRNA, bin20_SPAdes_re-assembly_contigs.fa_assembly.RAST.CDS.2302_mRNA, bin20_SPAdes_re-assembly_contigs.fa_assembly.RAST.CDS.2302, bin20_SPAdes_re-assembly_contigs.fa_assembly.RAST.CDS.643, bin20_SPAdes_re-assembly_contigs.fa_assembly.RAST.CDS.643_mRNA, bin20_SPAdes_re-assembly_contigs.fa_assembly.RAST.CDS.1015, bin20_SPAdes_re-assembly_contigs.fa_assembly.RAST.CDS.757, bin20_SPAdes_re-assembly_contigs.fa_assembly.RAST.CDS.1015_mRNA, bin20_SPAdes_re-assembly_contigs.fa_assembly.RAST.CDS.757_mRNA

Subsystem: Alternate Carbon Metabolism